Lactobacillus plantarum subsp. plantarum P-8 (Tjmoutinho/Lactobacillus): Sphingolipid metabolism
Organism: Lactiplantibacillus plantarum subsp. plantarum
4 reactions and 3 genes.
The model file names no subsystems; reactions are grouped by the subsystem or pathway that their identifiers have in BiGG, VMH, KEGG or MetaCyc, so a group may be only a fragment of its pathway.

- H2O + LacCer ⇌ Galactose + Glucocerebroside in the cytosol. beta-D-Galactosyl-1,4-beta-D-glucosylceramide galactohydrolase (EC 3.2.1.23), encoded by 767468__SBML_DOT0SBML_DOT__peg_._3017.
- H2O + LacCer ⇌ beta D-Galactose + Glucocerebroside in the cytosol. beta-D-Galactosyl-1,4-beta-D-glucosylceramide galactohydrolase (EC 3.2.1.23), encoded by 767468__SBML_DOT0SBML_DOT__peg_._3017.
- H2O + Sphingomyelin ⇌ H+ + Ceramide + Phosphocholine in the cytosol. Sphingomyelin cholinephosphohydrolase (EC 3.1.4.12), encoded by 767468__SBML_DOT0SBML_DOT__peg_._2756.
- CDPcholine + Sphingoid ⇌ CMP + H+ + Sphingosyl-phosphocholine in the cytosol. CDPcholine:sphingosine cholinephosphotransferase (EC 2.7.8.10), encoded by 767468__SBML_DOT0SBML_DOT__peg_._1415.

Genes: 767468__SBML_DOT0SBML_DOT__peg_._3017, 767468__SBML_DOT0SBML_DOT__peg_._2756, 767468__SBML_DOT0SBML_DOT__peg_._1415